A KEGG organism pathway
Organism: Candidatus Carsonella ruddii DC (Prokaryotes > Bacteria > other Gammaproteobacteria > Carsonella)
Derived from the reference map by orthology, which does not show that the pathway is active here.

Reactions:
ADP => dADP. dADP + Thioredoxin disulfide + H2O <=> Thioredoxin + ADP (R02017, EC 1.17.4.1). Catalysed by ribonucleoside-diphosphate reductase alpha chain: CRDC_00080.
GDP => dGDP. dGDP + Thioredoxin disulfide + H2O <=> GDP + Thioredoxin (R02019, EC 1.17.4.1). Catalysed by ribonucleoside-diphosphate reductase alpha chain: CRDC_00080.
CDP => dCDP. dCDP + Thioredoxin disulfide + H2O <=> Thioredoxin + CDP (R02024, EC 1.17.4.1). Catalysed by ribonucleoside-diphosphate reductase alpha chain: CRDC_00080.
UDP <=> dUDP. dUDP + Thioredoxin disulfide + H2O <=> Thioredoxin + UDP (R02018, EC 1.17.4.1). Catalysed by ribonucleoside-diphosphate reductase alpha chain: CRDC_00080.
IMP => N6-(1,2-Dicarboxyethyl)-AMP. GTP + IMP + L-Aspartate <=> GDP + Orthophosphate + N6-(1,2-Dicarboxyethyl)-AMP (R01135, EC 6.3.4.4). Catalysed by adenylosuccinate synthase: purA (CRDC_00185).

This pathway is Nucleotide metabolism - Candidatus Carsonella ruddii DC.
KEGG pathway cri01232
Class: Pathway map
